Purine metabolism - Staphylococcus aureus 04-02981 (MRSA)
KEGG pathway suy00230
Organism: Staphylococcus aureus 04-02981 (MRSA) (Prokaryotes > Bacteria > Bacilli > Staphylococcus)
Genes are placed on KEGG's reference pathway by orthology. The organism may not use every step.
Class: Metabolism > Nucleotide metabolism

De novo purine biosynthesis, PRPP + glutamine => IMP (module M00048, complete in this genome)
(1) 5-Phospho-alpha-D-ribose 1-diphosphate + L-Glutamine => 5-Phosphoribosylamine. 5-Phosphoribosylamine + Diphosphate + L-Glutamate <=> L-Glutamine + 5-Phospho-alpha-D-ribose 1-diphosphate + H2O (R01072, EC 2.4.2.14). Catalysed by amidophosphoribosyltransferase: purF (SA2981_1026).
(2) 5-Phosphoribosylamine => 5'-Phosphoribosylglycinamide. ATP + 5-Phosphoribosylamine + Glycine <=> ADP + Orthophosphate + 5'-Phosphoribosylglycinamide (R04144, EC 6.3.4.13). Catalysed by phosphoribosylamine---glycine ligase: purD (SA2981_1030).
(3) 5'-Phosphoribosylglycinamide => 5'-Phosphoribosyl-N-formylglycinamide. 10-Formyltetrahydrofolate + 5'-Phosphoribosylglycinamide <=> Tetrahydrofolate + 5'-Phosphoribosyl-N-formylglycinamide (R04325, EC 2.1.2.2). Catalysed by phosphoribosylglycinamide formyltransferase 1: purN (SA2981_1028).
(4) 5'-Phosphoribosyl-N-formylglycinamide => 2-(Formamido)-N1-(5'-phosphoribosyl)acetamidine. ATP + 5'-Phosphoribosyl-N-formylglycinamide + L-Glutamine + H2O <=> ADP + Orthophosphate + 2-(Formamido)-N1-(5'-phosphoribosyl)acetamidine + L-Glutamate (R04463, EC 6.3.5.3). Catalysed by phosphoribosylformylglycinamidine synthase subunit PurS: purS (SA2981_1023); phosphoribosylformylglycinamidine synthase subunit PurQ / glutaminase: purQ (SA2981_1024); phosphoribosylformylglycinamidine synthase subunit PurL: purL (SA2981_1025).
(5) 2-(Formamido)-N1-(5'-phosphoribosyl)acetamidine => Aminoimidazole ribotide. ATP + 2-(Formamido)-N1-(5'-phosphoribosyl)acetamidine <=> ADP + Orthophosphate + Aminoimidazole ribotide (R04208, EC 6.3.3.1). Catalysed by phosphoribosylformylglycinamidine cyclo-ligase: purM (SA2981_1027).
(6) Aminoimidazole ribotide => 5-Carboxyamino-1-(5-phospho-D-ribosyl)imidazole. ATP + Aminoimidazole ribotide + HCO3- <=> ADP + Orthophosphate + 5-Carboxyamino-1-(5-phospho-D-ribosyl)imidazole (R07404, EC 6.3.4.18). Catalysed by 5-(carboxyamino)imidazole ribonucleotide synthase: purK (SA2981_1021).
(7) 5-Carboxyamino-1-(5-phospho-D-ribosyl)imidazole <=> 1-(5-Phospho-D-ribosyl)-5-amino-4-imidazolecarboxylate (R07405, EC 5.4.99.18). Catalysed by 5-(carboxyamino)imidazole ribonucleotide mutase: purE (SA2981_1020).
(8) 1-(5-Phospho-D-ribosyl)-5-amino-4-imidazolecarboxylate <=> 1-(5'-Phosphoribosyl)-5-amino-4-(N-succinocarboxamide)-imidazole. ATP + 1-(5-Phospho-D-ribosyl)-5-amino-4-imidazolecarboxylate + L-Aspartate <=> ADP + Orthophosphate + 1-(5'-Phosphoribosyl)-5-amino-4-(N-succinocarboxamide)-imidazole (R04591, EC 6.3.2.6). Catalysed by phosphoribosylaminoimidazole-succinocarboxamide synthase: purC (SA2981_1022).
(9) 1-(5'-Phosphoribosyl)-5-amino-4-(N-succinocarboxamide)-imidazole <=> 1-(5'-Phosphoribosyl)-5-amino-4-imidazolecarboxamide. 1-(5'-Phosphoribosyl)-5-amino-4-(N-succinocarboxamide)-imidazole <=> Fumarate + 1-(5'-Phosphoribosyl)-5-amino-4-imidazolecarboxamide (R04559, EC 4.3.2.2). Catalysed by adenylosuccinate lyase: purB (SA2981_1865).
(10) 1-(5'-Phosphoribosyl)-5-amino-4-imidazolecarboxamide => 1-(5'-Phosphoribosyl)-5-formamido-4-imidazolecarboxamide. 10-Formyltetrahydrofolate + 1-(5'-Phosphoribosyl)-5-amino-4-imidazolecarboxamide <=> Tetrahydrofolate + 1-(5'-Phosphoribosyl)-5-formamido-4-imidazolecarboxamide (R04560, EC 2.1.2.3). Catalysed by phosphoribosylaminoimidazolecarboxamide formyltransferase / IMP cyclohydrolase: purH (SA2981_1029).
(11) 1-(5'-Phosphoribosyl)-5-formamido-4-imidazolecarboxamide <=> IMP. IMP + H2O <=> 1-(5'-Phosphoribosyl)-5-formamido-4-imidazolecarboxamide (R01127, EC 3.5.4.10). Catalysed by phosphoribosylaminoimidazolecarboxamide formyltransferase / IMP cyclohydrolase: purH.

Guanine ribonucleotide biosynthesis, IMP => GDP,GTP (module M00050, complete in this genome)
(1) IMP => Xanthosine 5'-phosphate. IMP + NAD+ + H2O <=> Xanthosine 5'-phosphate + NADH + H+ (R01130, EC 1.1.1.205). Catalysed by IMP dehydrogenase: guaB (SA2981_0388).
(2) Xanthosine 5'-phosphate => GMP. ATP + Xanthosine 5'-phosphate + Ammonia <=> AMP + Diphosphate + GMP (R01230, EC 6.3.5.2). Catalysed by GMP synthase (glutamine-hydrolysing): guaA (SA2981_0389). Alternatively: ATP + Xanthosine 5'-phosphate + L-Glutamine + H2O <=> AMP + Diphosphate + GMP + L-Glutamate (R01231, EC 6.3.5.2). Catalysed by GMP synthase (glutamine-hydrolysing): guaA.
(3) GMP <=> GDP. ATP + GMP <=> ADP + GDP (R00332, EC 2.7.4.8). Catalysed by guanylate kinase: gmk (SA2981_1167).
(4) GDP <=> GTP. ATP + GDP <=> ADP + GTP (R00330, EC 2.7.4.6). Catalysed by nucleoside-diphosphate kinase: ndk (SA2981_1425).

Adenine ribonucleotide biosynthesis, IMP => ADP,ATP (module M00049, complete in this genome)
(1) IMP => N6-(1,2-Dicarboxyethyl)-AMP. GTP + IMP + L-Aspartate <=> GDP + Orthophosphate + N6-(1,2-Dicarboxyethyl)-AMP (R01135, EC 6.3.4.4). Catalysed by adenylosuccinate synthase: purA (SA2981_0017).
(2) N6-(1,2-Dicarboxyethyl)-AMP => AMP. N6-(1,2-Dicarboxyethyl)-AMP <=> Fumarate + AMP (R01083, EC 4.3.2.2). Catalysed by adenylosuccinate lyase: purB.
(3) AMP <=> ADP. ATP + AMP <=> 2 ADP (R00127, EC 2.7.4.3). Catalysed by adenylate kinase: adk (SA2981_2167).
(4) ADP <=> ATP. ATP + NDP <=> ADP + Nucleoside triphosphate (R00331, EC 2.7.4.6). Catalysed by nucleoside-diphosphate kinase: ndk.

Deoxyribonucleotide biosynthesis, ADP/GDP/CDP/UDP => dATP/dGTP/dCTP/dUTP (module M00053, complete in this genome)
(1) ADP => dADP. dADP + Thioredoxin disulfide + H2O <=> Thioredoxin + ADP (R02017, EC 1.17.4.1). Catalysed by ribonucleoside-diphosphate reductase alpha chain: nrdE (SA2981_0709); ribonucleoside-diphosphate reductase beta chain: SA2981_0710.
(2) dADP <=> dATP. ATP + dADP <=> ADP + dATP (R01137, EC 2.7.4.6). Catalysed by nucleoside-diphosphate kinase: ndk.
(3) New starting compound: GDP => dGDP. dGDP + Thioredoxin disulfide + H2O <=> GDP + Thioredoxin (R02019, EC 1.17.4.1). Catalysed by ribonucleoside-diphosphate reductase alpha chain: nrdE; ribonucleoside-diphosphate reductase beta chain: SA2981_0710.
(4) dGDP <=> dGTP. ATP + dGDP <=> ADP + dGTP (R01857, EC 2.7.4.6). Catalysed by nucleoside-diphosphate kinase: ndk.
(5) New starting compound: CDP => dCDP. dCDP + Thioredoxin disulfide + H2O <=> Thioredoxin + CDP (R02024, EC 1.17.4.1). Catalysed by ribonucleoside-diphosphate reductase alpha chain: nrdE; ribonucleoside-diphosphate reductase beta chain: SA2981_0710.
(6) dCDP => dCTP. ATP + dCDP <=> ADP + dCTP (R02326, EC 2.7.4.6). Catalysed by nucleoside-diphosphate kinase: ndk.
(7) New starting compound: UDP => dUDP. dUDP + Thioredoxin disulfide + H2O <=> Thioredoxin + UDP (R02018, EC 1.17.4.1). Catalysed by ribonucleoside-diphosphate reductase alpha chain: nrdE; ribonucleoside-diphosphate reductase beta chain: SA2981_0710.
(8) dUDP => dUTP. ATP + dUDP <=> ADP + dUTP (R02331, EC 2.7.4.6). Catalysed by nucleoside-diphosphate kinase: ndk.

Further reactions
Adenosine => Inosine. Adenosine + H2O <=> Inosine + Ammonia (R01560, EC 3.5.4.4). Catalysed by purine-nucleoside/S-methyl-5'-thioadenosine phosphorylase / adenosine deaminase: SA2981_1145.
Inosine <=> Hypoxanthine. Inosine + Orthophosphate <=> Hypoxanthine + alpha-D-Ribose 1-phosphate (R01863, EC 2.4.2.1). Catalysed by purine-nucleoside phosphorylase: pnp (SA2981_0137), deoD (SA2981_2078); purine-nucleoside/S-methyl-5'-thioadenosine phosphorylase / adenosine deaminase: SA2981_1145.
Guanosine <=> Guanine. Guanosine + Orthophosphate <=> Guanine + alpha-D-Ribose 1-phosphate (R02147, EC 2.4.2.1). Catalysed by purine-nucleoside phosphorylase: pnp, deoD; purine-nucleoside/S-methyl-5'-thioadenosine phosphorylase / adenosine deaminase: SA2981_1145.
D-Ribose 5-phosphate => 5-Phospho-alpha-D-ribose 1-diphosphate. ATP + D-Ribose 5-phosphate <=> AMP + 5-Phospho-alpha-D-ribose 1-diphosphate (R01049, EC 2.7.6.1). Catalysed by ribose-phosphate pyrophosphokinase: prs (SA2981_0475).
1-(5'-Phosphoribosyl)-5-amino-4-imidazolecarboxamide <=> 5-Amino-4-imidazolecarboxyamide. 1-(5'-Phosphoribosyl)-5-amino-4-imidazolecarboxamide + Diphosphate <=> 5-Amino-4-imidazolecarboxyamide + 5-Phospho-alpha-D-ribose 1-diphosphate (R04378, EC 2.4.2.7). Catalysed by adenine phosphoribosyltransferase: apt (SA2981_1593).
Hypoxanthine => IMP. IMP + Diphosphate <=> Hypoxanthine + 5-Phospho-alpha-D-ribose 1-diphosphate (R01132, EC 2.4.2.8). Catalysed by hypoxanthine phosphoribosyltransferase: SA2981_0485.
Adenine <=> Deoxyadenosine. Deoxyadenosine + Orthophosphate <=> Adenine + 2-Deoxy-D-ribose 1-phosphate (R02557, EC 2.4.2.1). Catalysed by purine-nucleoside phosphorylase: pnp, deoD.
Deoxyadenosine => dAMP. ATP + Deoxyadenosine <=> ADP + dAMP (R02089, EC 2.7.1.76). Catalysed by deoxyadenosine/deoxycytidine kinase: SA2981_0533.
dAMP <=> dADP. ATP + dAMP <=> ADP + dADP (R01547, EC 2.7.4.3). Catalysed by adenylate kinase: adk.
Deoxyinosine <=> Hypoxanthine. Deoxyinosine + Orthophosphate <=> Hypoxanthine + 2-Deoxy-D-ribose 1-phosphate (R02748, EC 2.4.2.1). Catalysed by purine-nucleoside phosphorylase: pnp, deoD.
AMP <=> Adenine. AMP + Diphosphate <=> Adenine + 5-Phospho-alpha-D-ribose 1-diphosphate (R00190, EC 2.4.2.7). Catalysed by adenine phosphoribosyltransferase: apt.
Adenosine <=> Adenine. Adenosine + Orthophosphate <=> Adenine + alpha-D-Ribose 1-phosphate (R01561, EC 2.4.2.1). Catalysed by purine-nucleoside phosphorylase: pnp, deoD; purine-nucleoside/S-methyl-5'-thioadenosine phosphorylase / adenosine deaminase: SA2981_1145.
Xanthine => Xanthosine 5'-phosphate. Xanthosine 5'-phosphate + Diphosphate <=> Xanthine + 5-Phospho-alpha-D-ribose 1-diphosphate (R02142, EC 2.4.2.22, 2.4.2.8). Catalysed by hypoxanthine phosphoribosyltransferase: SA2981_0485; xanthine phosphoribosyltransferase: xprT (SA2981_0386).
Xanthosine <=> Xanthine. Xanthosine + Orthophosphate <=> Xanthine + alpha-D-Ribose 1-phosphate (R02297, EC 2.4.2.1). Catalysed by purine-nucleoside phosphorylase: pnp, deoD.
Urea => HCO3- + Ammonia. Urea + 2 H2O <=> HCO3- + 2 Ammonia (R13420, EC 3.5.1.5). Catalysed by urease subunit alpha: ureC (SA2981_2228); urease subunit beta: ureB (SA2981_2227); urease subunit gamma: ureA (SA2981_2226).
Carbamoyl phosphate => HCO3- + Ammonia. ATP + Ammonia + HCO3- <=> ADP + Carbamoyl phosphate + H2O (R00150, EC 2.7.2.2). Catalysed by carbamate kinase: SA2981_1126, arcC (SA2981_2571).
P1,P4-Bis(5'-adenosyl)tetraphosphate => ADP. P1,P4-Bis(5'-adenosyl)tetraphosphate + H2O <=> 2 ADP (R00125, EC 3.6.1.41). Catalysed by bis(5'-nucleosyl)-tetraphosphatase (symmetrical): yqeK (SA2981_1551).
ATP => dATP. ATP + Formate <=> dATP + CO2 + H2O (R11634, EC 1.1.98.6). Catalysed by ribonucleoside-triphosphate reductase (formate): nrdD (SA2981_2555).
GMP => IMP. IMP + Ammonia + NADP+ <=> GMP + NADPH + H+ (R01134, EC 1.7.1.7). Catalysed by GMP reductase: SA2981_1292.
Guanine => GMP. GMP + Diphosphate <=> Guanine + 5-Phospho-alpha-D-ribose 1-diphosphate (R01229, EC 2.4.2.22, 2.4.2.8). Catalysed by hypoxanthine phosphoribosyltransferase: SA2981_0485; xanthine phosphoribosyltransferase: xprT.
dGTP => dGMP. dGTP + H2O <=> dGMP + Diphosphate (R01855, EC 3.6.1.-). Catalysed by XTP/dITP diphosphohydrolase: rdgB (SA2981_1107).
Deoxyguanosine <=> dGMP. ATP + Deoxyguanosine <=> ADP + dGMP (R01967, EC 2.7.1.113). Catalysed by deoxyguanosine kinase: SA2981_0534.
dGMP <=> dGDP. ATP + dGMP <=> ADP + dGDP (R02090, EC 2.7.4.8). Catalysed by guanylate kinase: gmk.
N6-Succino-2-amino-2'-deoxyadenylate => dZMP. N6-Succino-2-amino-2'-deoxyadenylate <=> dZMP + Fumarate (R12851, EC 4.3.2.2). Catalysed by adenylosuccinate lyase: purB.
dZMP => dZDP. dZMP + ATP <=> dZDP + ADP (R12852, EC 2.7.4.8). Catalysed by guanylate kinase: gmk.
dZDP => dZTP. dZDP + ATP <=> dZTP + ADP (R12853, EC 2.7.4.6). Catalysed by nucleoside-diphosphate kinase: ndk.
Deoxyguanosine <=> Guanine. Deoxyguanosine + Orthophosphate <=> Guanine + 2-Deoxy-D-ribose 1-phosphate (R01969, EC 2.4.2.1). Catalysed by purine-nucleoside phosphorylase: pnp, deoD.
GTP => Guanosine 3'-diphosphate 5'-triphosphate. ATP + GTP <=> AMP + Guanosine 3'-diphosphate 5'-triphosphate (R00429, EC 2.7.6.5). Catalysed by GTP diphosphokinase / guanosine-3',5'-bis(diphosphate) 3'-diphosphatase: relA (SA2981_1592); GTP pyrophosphokinase: SA2981_0960, SA2981_2445.
Guanosine 3',5'-bis(diphosphate) <=> GDP. Guanosine 3',5'-bis(diphosphate) + H2O <=> GDP + Diphosphate (R00336, EC 3.1.7.2). Catalysed by GTP diphosphokinase / guanosine-3',5'-bis(diphosphate) 3'-diphosphatase: relA.
GTP => dGTP. GTP + Formate <=> dGTP + CO2 + H2O (R11633, EC 1.1.98.6). Catalysed by ribonucleoside-triphosphate reductase (formate): nrdD.
IDP <=> ITP. ATP + IDP <=> ADP + ITP (R00722, EC 2.7.4.6). Catalysed by nucleoside-diphosphate kinase: ndk.
ITP => IMP. ITP + H2O <=> IMP + Diphosphate (R00720, EC 3.6.1.66). Catalysed by XTP/dITP diphosphohydrolase: rdgB.
ADP-ribose => D-Ribose 5-phosphate. ADP-ribose + H2O <=> AMP + D-Ribose 5-phosphate (R01054, EC 3.6.1.13, 3.6.1.-). Catalysed by ADP-ribose diphosphatase: SA2981_1456.
alpha-D-Ribose 1-phosphate <=> D-Ribose 5-phosphate (R01057, EC 5.4.2.2, 5.4.2.7). Catalysed by phosphoglucomutase: SA2981_2427; phosphopentomutase: drm (SA2981_0140).
XTP => Xanthosine 5'-phosphate. XTP + H2O <=> Xanthosine 5'-phosphate + Diphosphate (R02720, EC 3.6.1.66). Catalysed by XTP/dITP diphosphohydrolase: rdgB.
dIDP <=> dITP. ATP + dIDP <=> ADP + dITP (R03530, EC 2.7.4.6). Catalysed by nucleoside-diphosphate kinase: ndk.
dITP => 2'-Deoxyinosine 5'-phosphate. dITP + H2O <=> 2'-Deoxyinosine 5'-phosphate + Diphosphate (R03531, EC 3.6.1.66). Catalysed by XTP/dITP diphosphohydrolase: rdgB.
2',3'-Cyclic AMP => 3'-AMP. 2',3'-Cyclic AMP + H2O <=> 3'-AMP (R03537, EC 3.1.4.16). Catalysed by 2',3'-cyclic-nucleotide 2'-phosphodiesterase / 3'-nucleotidase: SA2981_0146; 2',3'-cyclic-nucleotide 2'-phosphodiesterase: SA2981_1246.
3'-AMP => Adenosine. 3'-AMP + H2O <=> Adenosine + Orthophosphate (R01562, EC 3.1.3.6). Catalysed by 2',3'-cyclic-nucleotide 2'-phosphodiesterase / 3'-nucleotidase: SA2981_0146.
2',3'-Cyclic GMP => Guanosine 3'-phosphate. 2',3'-Cyclic GMP + H2O <=> Guanosine 3'-phosphate (R05135, EC 3.1.4.16). Catalysed by 2',3'-cyclic-nucleotide 2'-phosphodiesterase / 3'-nucleotidase: SA2981_0146; 2',3'-cyclic-nucleotide 2'-phosphodiesterase: SA2981_1246.
Guanosine 3'-phosphate => Guanosine. Guanosine 3'-phosphate + H2O <=> Guanosine + Orthophosphate (R02148, EC 3.1.3.6). Catalysed by 2',3'-cyclic-nucleotide 2'-phosphodiesterase / 3'-nucleotidase: SA2981_0146.

Modules complete in this genome
De novo purine biosynthesis, PRPP + glutamine => IMP (M00048)
Adenine ribonucleotide biosynthesis, IMP => ADP,ATP (M00049)
Guanine ribonucleotide biosynthesis, IMP => GDP,GTP (M00050)
Deoxyribonucleotide biosynthesis, ADP/GDP/CDP/UDP => dATP/dGTP/dCTP/dUTP (M00053)
PRPP biosynthesis, ribose-5P => PRPP (M00005)
